One subsystem of Clostridium_acetobutylicum_ATCC_824_SEED_model (yw595/SEED), a genome-scale metabolic model of Clostridium acetobutylicum ATCC 824: 12 reactions and 9 genes.

1. 3-Isopropylmalate:NAD+ oxidoreductase, EC 1.1.1.85
   NAD + 3-Isopropylmalate <=> NADH + H+ + 2-isopropyl-3-oxosuccinate  (cytosol)
   Genes: peg.3297

2. (R)-2,3-Dihydroxy-3-methylpentanoate:NADP+ oxidoreductase, EC 1.1.1.86
   NADP + 2,3-Dihydroxy-3-methylvalerate <=> NADPH + H+ + (R)-3-Hydroxy-3-methyl-2-oxopentanoate  (cytosol)
   Genes: peg.265

3. (S)-2-Aceto-2-hydroxybutanoate:NADP+ oxidoreductase (isomerizing), EC 1.1.1.86
   2-Aceto-2-hydroxybutanoate <=> (R)-3-Hydroxy-3-methyl-2-oxopentanoate  (cytosol)
   Genes: peg.265

4. 2-Acetolactate methylmutase, EC 5.4.99.3
   ALCTT <=> 2-Oxo-3-hydroxyisovalerate  (cytosol)
   Genes: peg.265

5. (R)-2,3-Dihydroxy-3-methylbutanoate:NADP+ oxidoreductase, EC 1.1.1.86
   NADP + 2,3-Dihydroxy-isovalerate <=> NADPH + H+ + 2-Oxo-3-hydroxyisovalerate  (cytosol)
   Genes: peg.265

6. 3-Isopropylmalate hydro-lyase, EC 4.2.1.33
   3-Isopropylmalate <=> H2O + 2-Isopropylmaleate  (cytosol)
   Genes: peg.3298 and peg.3299

7. 2-Isopropylmalate hydro-lyase, EC 4.2.1.33
   2-Isopropylmalate <=> H2O + 2-Isopropylmaleate  (cytosol)
   Genes: peg.3298 and peg.3299

8. 2,3-Dihydroxy-3-methylbutanoate hydro-lyase, EC 4.2.1.9
   2,3-Dihydroxy-isovalerate => H2O + 3-Methyl-2-oxobutanoate  (cytosol)
   Genes: peg.3296

9. 3-Carboxy-3-hydroxy-4-methylpentanoate 3-methyl-2-oxobutanoate-lyase, EC 4.1.3.12
   H2O + Acetyl-CoA + 3-Methyl-2-oxobutanoate => CoA + H+ + 2-Isopropylmalate  (cytosol)
   Genes: (peg.3300) or (peg.443)

10. (R)-2,3-Dihydroxy-3-methylpentanoate hydro-lyase, EC 4.2.1.9
   2,3-Dihydroxy-3-methylvalerate => H2O + 3MOP  (cytosol)
   Genes: peg.3296

11. 2-Acetolactate pyruvate-lyase (carboxylating), EC 2.2.1.6
   TPP + ALCTT <=> Pyruvate + 2-Hydroxyethyl-ThPP  (cytosol)
   Genes: peg.3295 and peg.3302

12. (S)-2-Aceto-2-hydroxybutanoate pyruvate-lyase (carboxylating), EC 2.2.1.6
   2-Oxobutyrate + 2-Hydroxyethyl-ThPP <=> TPP + 2-Aceto-2-hydroxybutanoate  (cytosol)
   Genes: peg.3295 and peg.3302

Subsystem: Branched-Chain Amino Acid Biosynthesis